Cardiolipin Biosynthesis CL(i-12:0/i-15:0/i-24:0/i-12:0) (SMP0052343, PW053251)

Organism: Homo sapiens
Category: Disease

Description
Cardiolipin (CL) is an important component of the inner mitochondrial membrane where it constitutes about 20% of the total lipid composition. It is essential for the optimal function of numerous enzymes that are involved in mitochondrial energy metabolism. (Wikipedia) Cardiolipin biosynthesis occurs mainly in the mitochondria, but there also exists an alternative synthesis route for CDP-diacylglycerol that takes place in the endoplasmic reticulum. This second route may supplement this pathway. All membrane-localized enzymes are coloured dark green in the image. First, dihydroxyacetone phosphate (or glycerone phosphate) from glycolysis is used by the cytosolic enzyme glycerol-3-phosphate dehydrogenase [NAD(+)] to synthesize sn-glycerol 3-phosphate. Second, the mitochondrial outer membrane enzyme glycerol-3-phosphate acyltransferase esterifies an acyl-group to the sn-1 position of sn-glycerol 3-phosphate to form 1-acyl-sn-glycerol 3-phosphate (lysophosphatidic acid or LPA). Third, the enzyme 1-acyl-sn-glycerol-3-phosphate acyltransferase converts LPA into phosphatidic acid (PA or 1,2-diacyl-sn-glycerol 3-phosphate) by esterifying an acyl-group to the sn-2 position of the glycerol backbone. PA is then transferred to the inner mitochondrial membrane to continue cardiolipin synthesis. Fourth, magnesium-dependent phosphatidate cytidylyltransferase catalyzes the conversion of PA into CDP-diacylglycerol. Fifth, CDP-diacylglycerol--glycerol-3-phosphate 3-phosphatidyltransferase synthesizes phosphatidylglycerophosphate (PGP). Sixth, phosphatidylglycerophosphatase and protein-tyrosine phosphatase dephosphorylates PGP to form phosphatidylglycerol (PG). Last, cardiolipin synthase catalyzes the synthesis of cardiolipin by transferring a phosphatidyl group from a second CDP-diacylglycerol to PG. It requires a divalent metal cation cofactor. Newly synthesized cardiolipins undergo remodeling, a process carried out by the enzyme tafazzin. A mutated tafazzin gene disrupts this post-synthetic remodeling and causes Barth syndrome (BTHS), an X-linked human disease (PMID: 16973164). BTHS patients seem to lack acyl specificity and consequently, many potential cardiolipin species can exist (PMID: 16226238).

Steps
1. NADH + Dihydroxyacetone phosphate + Hydrogen Ion => NAD + Glycerol 3-phosphate; catalysed by Glycerol-3-phosphate dehydrogenase [NAD(+)], cytoplasmic (GPD1)
2. Isododecanoyl-CoA + Glycerol 3-phosphate => Coenzyme A + LPA(i-12:0/0:0); catalysed by Glycerol-3-phosphate acyltransferase 1, mitochondrial (GPAM)
3. LPA(i-12:0/0:0) + Isopentadecanoyl-CoA => Coenzyme A + PA(i-12:0/i-15:0); catalysed by 1-acyl-sn-glycerol-3-phosphate acyltransferase epsilon (AGPAT5)
4. Cytidine triphosphate + PA(i-12:0/i-15:0) => Pyrophosphate + CDP-DG(i-12:0/i-15:0); catalysed by Phosphatidate cytidylyltransferase 2 (CDS2); EC 2.7.7.41
5. Glycerol 3-phosphate + CDP-DG(i-12:0/i-15:0) => PGP(i-12:0/i-15:0) + Cytidine monophosphate; catalysed by CDP-diacylglycerol--glycerol-3-phosphate 3-phosphatidyltransferase, mitochondrial (PGS1); EC 2.7.8.5
6. PGP(i-12:0/i-15:0) + Water => PG(i-12:0/i-15:0) + Phosphate; catalysed by Phosphatidylglycerophosphatase and protein-tyrosine phosphatase 1 (PTPMT1)
7. PG(i-12:0/i-15:0) + CDP-DG(i-24:0/i-12:0) => Cytidine monophosphate + CL(i-12:0/i-15:0/i-24:0/i-12:0); catalysed by Cardiolipin synthase (CRLS1)

Linked pathways
Glycolysis via Dihydroxyacetone phosphate

Proteins
Phosphatidate cytidylyltransferase 2 (CDS2, O95674); Cardiolipin synthase (CRLS1, Q9UJA2); CDP-diacylglycerol--glycerol-3-phosphate 3-phosphatidyltransferase, mitochondrial (PGS1, Q32NB8); Glycerol-3-phosphate acyltransferase 1, mitochondrial (GPAM, Q9HCL2); Glycerol-3-phosphate dehydrogenase [NAD(+)], cytoplasmic (GPD1, P21695); Phosphatidylglycerophosphatase and protein-tyrosine phosphatase 1 (PTPMT1, Q8WUK0); 1-acyl-sn-glycerol-3-phosphate acyltransferase epsilon (AGPAT5, Q9NUQ2)

Metabolites
CDP-DG(i-12:0/i-15:0); CDP-DG(i-24:0/i-12:0); CL(i-12:0/i-15:0/i-24:0/i-12:0); Coenzyme A; Cytidine monophosphate; Cytidine triphosphate; Dihydroxyacetone phosphate; Glycerol 3-phosphate; Hydrogen Ion; Isododecanoyl-CoA; Isopentadecanoyl-CoA; LPA(i-12:0/0:0); NAD; NADH; PA(i-12:0/i-15:0); PG(i-12:0/i-15:0); PGP(i-12:0/i-15:0); Phosphate; Pyrophosphate; Water

References
PMID 16678169, PMID 21173190, PMID 22409430, PMID 18238778, PMID 16460752, PMID 24549054, PMID 7772607, PMID 14702039, PMID 17974005